acetate conversion to acetyl-CoA in an organism or community that the file does not name
Subsystem of agita_genomic (mishakula-group/Dechloromonas_agitata_GSM), a genome-scale metabolic model of an organism or community that the file does not name. It holds 3 reactions and 4 genes.

reaction | equation | compartment | EC | gene rule | PMID
ACS: Acetate:CoA ligase (AMP-forming) | ATP-c0 + CoA-c0 + Acetate-c0 => PPi-c0 + H+-c0 + AMP-c0 + Acetyl-CoA-c0 | cytosol | 6.2.1.1 | NZ_KI912532_1_2342188_2344128 or NZ_KI912532_1_2902659_2904281 or NZ_KI912532_1_3363331_3361457 or NZ_KI912532_1_673582_671651 | -
r0097: ATP:acetate adenylyltransferase | ATP-c0 + Acetate-c0 => PPi-c0 + Acetyl adenylate-c0 | cytosol | 6.2.1.1 | NZ_KI912532_1_2342188_2344128 or NZ_KI912532_1_2902659_2904281 or NZ_KI912532_1_3363331_3361457 or NZ_KI912532_1_673582_671651 | -
r0068: acetyl adenylate:CoA acetyltransferase | CoA-c0 + Acetyl adenylate-c0 => H+-c0 + AMP-c0 + Acetyl-CoA-c0 | cytosol | 6.2.1.1 | NZ_KI912532_1_2342188_2344128 or NZ_KI912532_1_2902659_2904281 or NZ_KI912532_1_3363331_3361457 or NZ_KI912532_1_673582_671651 | -

Genes: NZ_KI912532_1_2342188_2344128, NZ_KI912532_1_2902659_2904281, NZ_KI912532_1_3363331_3361457, NZ_KI912532_1_673582_671651